Pathway: Cysteine and methionine metabolism - Paenarthrobacter sp. YJN-D
KEGG pathway payn00270
Organism: Paenarthrobacter sp. YJN-D (Prokaryotes > Bacteria > Actinomycetota > Paenarthrobacter)
Genes are placed on KEGG's reference pathway by orthology. The organism may not use every step.
Only part of this genome's gene assignments is listed here.
Class: Metabolism > Amino acid metabolism

Methionine degradation (module M00035, complete in this genome)
(1) L-Methionine => S-Adenosyl-L-methionine. Orthophosphate + Diphosphate + S-Adenosyl-L-methionine <=> ATP + L-Methionine + H2O (R00177, EC 2.5.1.6). Catalysed by S-adenosylmethionine synthetase: HMI60_03755.
(2) S-Adenosyl-L-methionine => S-Adenosyl-L-homocysteine. S-Adenosyl-L-methionine + DNA cytosine <=> S-Adenosyl-L-homocysteine + 5-Methylcytosine in DNA (R04858, EC 2.1.1.37). Catalysed by DNA (cytosine-5)-methyltransferase 1: dcm (HMI60_09700).
(3) S-Adenosyl-L-homocysteine => L-Homocysteine. S-Adenosyl-L-homocysteine + H2O <=> Adenosine + L-Homocysteine (R00192, EC 3.13.2.1). Catalysed by adenosylhomocysteinase: HMI60_10445.
(4) L-Serine + L-Homocysteine => L-Cystathionine. L-Serine + L-Homocysteine <=> L-Cystathionine + H2O (R01290, EC 4.2.1.22). Catalysed by cystathionine beta-synthase: HMI60_14750, HMI60_17680.

Cysteine biosynthesis, serine => cysteine (module M00021, complete in this genome)
(1) L-Serine <=> O-Acetyl-L-serine. L-Serine + Acetyl-CoA <=> O-Acetyl-L-serine + CoA (R00586, EC 2.3.1.30). Catalysed by serine O-acetyltransferase: cysE (HMI60_04515).
(2) O-Acetyl-L-serine + Hydrogen sulfide => L-Cysteine. O-Acetyl-L-serine + Hydrogen sulfide <=> L-Cysteine + Acetate (R00897, EC 2.5.1.47). Catalysed by cysteine synthase: cysK (HMI60_04510), HMI60_12655.

Methionine biosynthesis, aspartate => homoserine => methionine (module M00017, partly present)
(1) L-Aspartate => 4-Phospho-L-aspartate. ATP + L-Aspartate <=> ADP + 4-Phospho-L-aspartate (R00480, EC 2.7.2.4). Catalysed by aspartate kinase: HMI60_07090.
(2) 4-Phospho-L-aspartate => L-Aspartate 4-semialdehyde. L-Aspartate 4-semialdehyde + Orthophosphate + NADP+ <=> 4-Phospho-L-aspartate + NADPH + H+ (R02291, EC 1.2.1.11). Catalysed by aspartate-semialdehyde dehydrogenase: asd (HMI60_14525).
(3) L-Aspartate 4-semialdehyde <=> L-Homoserine. L-Homoserine + NAD+ <=> L-Aspartate 4-semialdehyde + NADH + H+ (R01773, EC 1.1.1.3). Catalysed by homoserine dehydrogenase: HMI60_02380, HMI60_12575. Alternatively: L-Homoserine + NADP+ <=> L-Aspartate 4-semialdehyde + NADPH + H+ (R01775, EC 1.1.1.3). Catalysed by homoserine dehydrogenase: HMI60_02380, HMI60_12575.
(4) L-Homoserine <=> O-Succinyl-L-homoserine. Succinyl-CoA + L-Homoserine <=> CoA + O-Succinyl-L-homoserine (R01777, EC 2.3.1.46). Catalysed by homoserine O-acetyltransferase/O-succinyltransferase: HMI60_11130.
(5) O-Succinyl-L-homoserine => L-Cystathionine. O-Succinyl-L-homoserine + L-Cysteine <=> L-Cystathionine + Succinate (R03260, EC 2.5.1.48). Catalysed by cystathionine gamma-synthase: HMI60_08135, HMI60_14745.
(6) From the product of step 3: L-Homoserine => O-Phospho-L-homoserine. ATP + L-Homoserine <=> ADP + O-Phospho-L-homoserine (R01771, EC 2.7.1.39). Catalysed by homoserine kinase: HMI60_12565.
(7) O-Phospho-L-homoserine => L-Cystathionine. Reaction R13363.
(8) L-Cystathionine => L-Homocysteine. Reaction R01286.
(9) L-Homocysteine => L-Methionine. 5-Methyltetrahydropteroyltri-L-glutamate + L-Homocysteine <=> Tetrahydropteroyltri-L-glutamate + L-Methionine (R04405, EC 2.1.1.14). Catalysed by 5-methyltetrahydropteroyltriglutamate--homocysteine methyltransferase: HMI60_16540.

Further reactions
5'-Methylthioadenosine => S-Methyl-5-thio-D-ribose 1-phosphate. 5'-Methylthioadenosine + Orthophosphate <=> Adenine + S-Methyl-5-thio-D-ribose 1-phosphate (R01402, EC 2.4.2.28). Catalysed by purine-nucleoside/S-methyl-5'-thioadenosine phosphorylase / adenosine deaminase: HMI60_01225.
Methanethiol => L-Methionine. O-Acetyl-L-homoserine + Methanethiol <=> L-Methionine + Acetate (R00651, EC 2.5.1.49). Catalysed by O-acetylhomoserine (thiol)-lyase: HMI60_11125.
L-Homocysteine => L-Methionine. S-Methyl-L-methionine + L-Homocysteine <=> 2 L-Methionine (R11063, EC 2.1.1.10). Catalysed by homocysteine S-methyltransferase: mmuM (HMI60_15040).
L-Homoserine => O-Acetyl-L-homoserine. Acetyl-CoA + L-Homoserine <=> CoA + O-Acetyl-L-homoserine (R01776, EC 2.3.1.31). Catalysed by homoserine O-acetyltransferase/O-succinyltransferase: HMI60_11130.
O-Acetyl-L-homoserine => L-Homocysteine. O-Acetyl-L-homoserine + Hydrogen sulfide <=> L-Homocysteine + Acetate (R01287, EC 2.5.1.49). Catalysed by O-acetylhomoserine (thiol)-lyase: HMI60_11125.
O-Acetyl-L-homoserine => L-Homocysteine. O-Acetyl-L-homoserine + Thiosulfate + Thioredoxin + H+ <=> L-Homocysteine + Sulfite + Thioredoxin disulfide + Acetate (R02026). Catalysed by cystathionine gamma-synthase: HMI60_08135, HMI60_14745; O-acetylhomoserine (thiol)-lyase: HMI60_11125.
O-Acetyl-L-homoserine => L-Cystathionine. O-Acetyl-L-homoserine + L-Cysteine <=> L-Cystathionine + Acetate (R03217, EC 2.5.1.48). Catalysed by cystathionine gamma-synthase: HMI60_08135, HMI60_14745.
O-Succinyl-L-homoserine => 2-Oxobutanoate. O-Succinyl-L-homoserine + H2O <=> 2-Oxobutanoate + Succinate + Ammonia (R00999, EC 2.5.1.48). Catalysed by cystathionine gamma-synthase: HMI60_08135, HMI60_14745.
2-Oxobutanoate <=> (S)-2-Aminobutanoate. (S)-2-Aminobutanoate + 2-Oxoglutarate <=> 2-Oxobutanoate + L-Glutamate (R10991, EC 2.6.1.42). Catalysed by branched-chain amino acid aminotransferase: HMI60_12000.
O-Succinyl-L-homoserine => L-Homocysteine. O-Succinyl-L-homoserine + Hydrogen sulfide <=> L-Homocysteine + Succinate (R01288, EC 2.5.1.48). Catalysed by cystathionine gamma-synthase: HMI60_08135, HMI60_14745.
3-Sulfino-L-alanine => 3-Sulfinylpyruvate. 3-Sulfino-L-alanine + 2-Oxoglutarate <=> 3-Sulfinylpyruvate + L-Glutamate (R02619, EC 2.6.1.1). Catalysed by aspartate aminotransferase: HMI60_11595, HMI60_14405, HMI60_18945.
Mercaptopyruvate => Pyruvate. Mercaptopyruvate + Thioredoxin <=> Hydrogen sulfide + Pyruvate + Thioredoxin disulfide (R03105, EC 2.8.1.2). Catalysed by thiosulfate/3-mercaptopyruvate sulfurtransferase: HMI60_01650, HMI60_07845, HMI60_12650.
L-Cysteine <=> Mercaptopyruvate. L-Cysteine + 2-Oxoglutarate <=> Mercaptopyruvate + Glutamate (R00896, EC 2.6.1.1). Catalysed by aspartate aminotransferase: HMI60_11595, HMI60_14405, HMI60_18945.
L-Cysteate <=> 3-Sulfopyruvate. L-Cysteate + 2-Oxoglutarate <=> 3-Sulfopyruvate + L-Glutamate (R02433, EC 2.6.1.1). Catalysed by aspartate aminotransferase: HMI60_11595, HMI60_14405, HMI60_18945.
L-Cysteine <=> D-Cysteine (R00903, EC 5.1.1.10). Catalysed by amino-acid racemase: alr (HMI60_20055).
L-Serine => Dehydroalanine. L-Serine <=> Dehydroalanine + H2O (R00590, EC 4.3.1.17). Catalysed by L-serine dehydratase: HMI60_01930, HMI60_08730, HMI60_18565, HMI60_19235.
O-Phospho-L-serine <=> 3-Phosphonooxypyruvate. O-Phospho-L-serine + 2-Oxoglutarate <=> 3-Phosphonooxypyruvate + L-Glutamate (R04173, EC 2.6.1.52). Catalysed by phosphoserine aminotransferase: HMI60_08860.
3-Phosphonooxypyruvate <=> 3-Phospho-D-glycerate. 3-Phospho-D-glycerate + NAD+ <=> 3-Phosphonooxypyruvate + NADH + H+ (R01513, EC 1.1.1.95). Catalysed by D-3-phosphoglycerate dehydrogenase / 2-oxoglutarate reductase: HMI60_12045.
O-Phospho-L-serine => L-Cysteine. O-Phospho-L-serine + Hydrogen sulfide <=> L-Cysteine + Orthophosphate (R07274, EC 2.5.1.47). Catalysed by cysteine synthase: cysK, HMI60_12655.

Modules complete in this genome
Cysteine biosynthesis, serine => cysteine (M00021)
Methionine degradation (M00035)
